Pathway: Aminobenzoate degradation - Klebsiella pneumoniae blaNDM-1
KEGG pathway kpb00627
Organism: Klebsiella pneumoniae blaNDM-1 (Prokaryotes > Bacteria > Enterobacteria > Klebsiella)
Derived from the reference map by orthology, which does not show that the pathway is active here.
Class: Metabolism > Xenobiotics biodegradation and metabolism

[Reactions]
- Benzoyl phosphate => Benzoate. Benzoyl phosphate + H2O <=> Benzoate + Orthophosphate (R01421, EC 3.6.1.7). Catalysed by acylphosphatase: FH42_00870.
- 4-Hydroxybenzaldehyde => 4-Hydroxybenzoate. 4-Hydroxybenzaldehyde + NAD+ + H2O <=> 4-Hydroxybenzoate + NADH + H+ (R01293, EC 1.2.1.28). Catalysed by benzaldehyde dehydrogenase (NAD): FH42_05670.
- Benzaldehyde => Benzoate. Benzaldehyde + NAD+ + H2O <=> Benzoate + NADH + H+ (R01419, EC 1.2.1.28). Catalysed by benzaldehyde dehydrogenase (NAD): FH42_05670.
- Phenol => 4-Hydroxybenzoate. 4-Hydroxybenzoate <=> Phenol + CO2 (R01238, EC 4.1.1.61). Catalysed by vanillate/4-hydroxybenzoate decarboxylase subunit C: FH42_11505; flavin prenyltransferase: FH42_09620, FH42_11510; vanillate/4-hydroxybenzoate decarboxylase subunit D: FH42_11500.
- Crotonoyl-CoA => (S)-3-Hydroxybutanoyl-CoA. (S)-3-Hydroxybutanoyl-CoA <=> Crotonoyl-CoA + H2O (R03026, EC 4.2.1.17). Catalysed by enoyl-CoA hydratase: FH42_03265.
- Gallate => 1,2,3-Trihydroxybenzene. Gallate <=> 1,2,3-Trihydroxybenzene + CO2 (R03247, EC 4.1.1.59). Catalysed by gallate decarboxylase subunit C: FH42_01620.
- Gallate => (1E)-4-Oxobut-1-ene-1,2,4-tricarboxylate. Gallate + Oxygen <=> (1E)-4-Oxobut-1-ene-1,2,4-tricarboxylate (R09565, EC 1.13.11.57). Catalysed by gallate dioxygenase: FH42_16645.

[Compounds on the reference map, across all species]
Catechol; Anthranilate; Phenol; 4-Hydroxybenzoate; Benzoate; 2,3-Dihydroxybenzoate; 3,4-Dihydroxybenzoate; Benzaldehyde; Aniline; p-Benzoquinone; Benzoyl-CoA; Hydroquinone; 4-Aminobenzoate; 3-Hydroxyanthranilate; 4-Hydroxybenzaldehyde; 4-Hydroxy-3-methoxy-benzaldehyde; 4-Nitrophenol; Crotonoyl-CoA; 1,2,3-Trihydroxybenzene; (S)-3-Hydroxybutanoyl-CoA; Gallate; o-Methoxyphenol; (R)-Mandelate; (S)-Mandelate; 2-Aminophenol; alpha-Oxo-benzeneacetic acid; Phloroglucinol; 2-Maleylacetate; 4-Nitrocatechol; Anthraniloyl-CoA; 4-Hydroxyaniline; Hydroxylaminobenzene; Phenolic phosphate; Benzene-1,2,4-triol; 4-Hydroxybenzoyl-CoA; (S)-4-Hydroxymandelate; 4-Nitrophenyl phosphate; 4-Hydroxyphenylglyoxylate; 2-Pyrone-4,6-dicarboxylate; 2-Aminomuconate semialdehyde; (1E)-4-Oxobut-1-ene-1,2,4-tricarboxylate; 4-Carboxy-2-hydroxymuconate semialdehyde; 2-Amino-5-oxocyclohex-1-enecarbonyl-CoA; 3-O-Methylgallate; Benzoyl phosphate; Vanillyl alcohol; 4-Aminobenzenesulfonate; Terephthalate; Parathion; Aminoparathion; Paraoxon; Diethylthiophosphoric acid; Diethylphosphoric acid; Vanillate; 4-Carboxy-4'-sulfoazobenzene; 4-Sulfocatechol; 3-Sulfomuconate; 4-Sulfolactone; Dihydrophloroglucinol; Nitrobenzene; Nitrosobenzene; 2-Hydroxy-1,4-benzoquinone; (R)-Mandelamide; 1,4-Cyclohexanedione; Benzonitrile; Benzamide; Syringic acid; 3-Nitrophenol; 3-Hydroxyaminophenol; Aminohydroquinone; Phenylboronic acid; o-Nitrobenzoate; o-Hydroxylaminobenzoate; Cyclopropanecarboxylate; Cyclopropanecarboxyl-CoA; 3-Hydroxy-5-oxohexanoate; 3-Hydroxy-5-oxohexanoyl-CoA; Thiobenzamide; Thiobenzamide S-oxide; Thiobenzamide S,S-dioxide; 5-Carboxyvanillic acid; 4-Carboxy-2-hydroxy-6-methoxy-6-oxohexa-2,4-dienoate; 5,5'-Dehydrodivanillate; 2,2',3-Trihydroxy-3'-methoxy-5,5'-dicarboxybiphenyl; 4-[2-(5-Carboxy-2-hydroxy-3-methoxyphenyl)-2-oxoethylidene]-2-hydroxy-2-pentenedioate; 4-Aminocatechol

[Related pathways]
- Chlorocyclohexane and chlorobenzene degradation; Benzoate degradation; Tryptophan metabolism
